Cardiolipin Biosynthesis CL(15:0/16:0/i-19:0/i-19:0) (SMP0279262, PW281058)

Organism: Mus musculus
Category: Metabolite Pathway / Metabolic
Propagated by homology from PW206575

Description
Cardiolipin (CL) is an important component of the inner mitochondrial membrane where it constitutes about 20% of the total lipid composition. It is essential for the optimal function of numerous enzymes that are involved in mitochondrial energy metabolism (Wikipedia). Cardiolipin biosynthesis occurs mainly in the mitochondria, but there also exists an alternative synthesis route for CDP-diacylglycerol that takes place in the endoplasmic reticulum. This second route may supplement this pathway. All membrane-localized enzymes are coloured dark green in the image. First, dihydroxyacetone phosphate (or glycerone phosphate) from glycolysis is used by the cytosolic enzyme glycerol-3-phosphate dehydrogenase [NAD(+)] to synthesize sn-glycerol 3-phosphate. Second, the mitochondrial outer membrane enzyme glycerol-3-phosphate acyltransferase esterifies an acyl-group to the sn-1 position of sn-glycerol 3-phosphate to form 1-acyl-sn-glycerol 3-phosphate (lysophosphatidic acid or LPA). Third, the enzyme 1-acyl-sn-glycerol-3-phosphate acyltransferase converts LPA into phosphatidic acid (PA or 1,2-diacyl-sn-glycerol 3-phosphate) by esterifying an acyl-group to the sn-2 position of the glycerol backbone. PA is then transferred to the inner mitochondrial membrane to continue cardiolipin synthesis. Fourth, magnesium-dependent phosphatidate cytidylyltransferase catalyzes the conversion of PA into CDP-diacylglycerol. Fifth, CDP-diacylglycerol--glycerol-3-phosphate 3-phosphatidyltransferase synthesizes phosphatidylglycerophosphate (PGP). Sixth, phosphatidylglycerophosphatase and protein-tyrosine phosphatase dephosphorylates PGP to form phosphatidylglycerol (PG). Last, cardiolipin synthase catalyzes the synthesis of cardiolipin by transferring a phosphatidyl group from a second CDP-diacylglycerol to PG. It requires a divalent metal cation cofactor.

Reactions among these elements
1. Dihydroxyacetone phosphate + NADH => Glycerol 3-phosphate + NAD; enzyme: Glycerol-3-phosphate dehydrogenase [NAD(+)], cytoplasmic (Gpd1)
2. CDP-DG(15:0/16:0) + Glycerol 3-phosphate => PGP(15:0/16:0) + Cytidine monophosphate; enzyme: CDP-diacylglycerol--glycerol-3-phosphate 3-phosphatidyltransferase, mitochondrial
3. Pentadecanoyl-CoA + Glycerol 3-phosphate => Coenzyme A + LysoPA(15:0/0:0); enzyme: Glycerol-3-phosphate acyltransferase (Gpam), glycerol-3-phosphate acyltransferase

Proteins
Glycerol-3-phosphate dehydrogenase [NAD(+)], cytoplasmic (Gpd1, P13707); Glycerol-3-phosphate dehydrogenase [NAD(+)], cytoplasmic (Gpd1, Q5DTS5); 1-Acyl-sn-glycerol-3-phosphate acyltransferase epsilon (Agpat5, Q9D1E8); 1-acyl-sn-glycerol-3-phosphate acyltransferase epsilon (Agpat5, Q8CGN6); Phosphatidate cytidylyltransferase 2 (Cds2, Q99L43); Phosphatidate cytidylyltransferase 2 (Cds2, Q6NSU1); CDP-diacylglycerol--glycerol-3-phosphate 3-phosphatidyltransferase, mitochondrial (Pgs1, Q8BHF7); CDP-diacylglycerol--glycerol-3-phosphate 3-phosphatidyltransferase, mitochondrial (Pgs1, Q8R4R7); Phosphatidylglycerophosphatase and protein-tyrosine phosphatase 1 (Ptpmt1, Q66GT5); Phosphatidylglycerophosphatase and protein-tyrosine phosphatase 1 (Ptpmt1, Q9D622); Glycerol-3-phosphate acyltransferase; Cardiolipin synthase

Genes in the diagram
Gpam, Crls1

Metabolites
CDP-DG(15:0/16:0); CDP-DG(i-19:0/i-19:0); Coenzyme A; Cytidine monophosphate; Cytidine triphosphate; Dihydroxyacetone phosphate; Glycerol 3-phosphate; Hydrogen Ion; LysoPA(15:0/0:0); NAD; NADH; PA(15:0/16:0); Pentadecanoyl-CoA; PG(16:0/16:0); PGP(15:0/16:0); Phosphate; Pyrophosphate; Water

References
PMID 3027100, PMID 3755721, PMID 3015943, PMID 1721057, PMID 16682971, PMID 16141072